sucrose biosynthesis II in an organism or community that the file does not name
Subsystem of Generated by homology with MetaCyc database (JunGeng/Microbiota-D3), a genome-scale metabolic model of an organism or community that the file does not name. It holds 4 reactions and 9 genes.

- ATP + D-Glucose -> ADP + D-glucose-6-phosphate + H+ in the system. glucokinase;alpha-D-glucopyranose 6-kinase;ATP:D-glucose 6-phosphotransferase;hexokinase (EC 2.7.1.1, 2.7.1.2), encoded by WP_003528183.1 or WP_003528579.1 or WP_003531626.1 or WP_003532771.1 or WP_081446289.1.
- alpha-D-glucopyranose 1-phosphate <-> D-glucose-6-phosphate in the system. phosphoglucomutase;alpha-phosphoglucomutase (EC 5.4.2.2), encoded by WP_003531465.1 or WP_022235856.1.
- D-glucose-6-phosphate <-> beta-D-fructofuranose 6-phosphate in the system. phosphohexose isomerase;phosphoglucose isomerase;glucose-6-phosphate isomerase;Glucose-6-phosphate isomerase;glucose 6-phosphate isomerase (EC 5.3.1.9), encoded by WP_003527985.1.
- alpha-D-glucopyranose 1-phosphate + H+ + UTP <-> UDP-alpha-D-glucose + diphosphate in the system. UTP-glucose-1-phosphate uridylyltransferase;UTP--glucose-1-phosphate uridylyltransferase;UDP-glucose pyrophosphorylase;UTPmdashglucose-1-phosphate uridylyltransferase;UTP:glucose-1-phosphate uridylyltransferase;UDP-galactose/glucose pyrophosphorylase;UDP-D-glucose pyrophosphorylase (EC 2.7.7.64, 2.7.7.9), encoded by WP_003527891.1. PMID 16829585.

Genes: WP_003528183.1, WP_003528579.1, WP_003531626.1, WP_003532771.1, WP_081446289.1, WP_003527891.1, WP_003531465.1, WP_022235856.1, WP_003527985.1